Rhodosporidium toruloides-GEM_v1.3.0 (ranaabarghout/kinGEMs): Lipoic acid metabolism
Organism: Rhodotorula toruloides NP11
5 reactions and 3 genes.
The model file names no subsystems; reactions are grouped by the subsystem or pathway that their identifiers have in BiGG, VMH, KEGG or MetaCyc, so a group may be only a fragment of its pathway.

reaction | equation | compartment | EC | gene rule | PMID
r_4256: Putative lipoate-protein ligase A (EC 6.3.1.20) (Altered inheritance rate of mitochondria protein 22) | ATP + H+ + (R)-Lipoate => diphosphate + Lipoyl-AMP | cytoplasm | 6.3.1.20 | RHTO_07201 | -
r_4280: octanoyl-[acp]:protein N6-octanoyltransferase | octanoyl-ACP + Apoprotein => ACP1 + Protein N6-(octanoyl)lysine | mitochondrion | 2.3.1.181 | RHTO_05417 | -
r_4323: protein N6-(octanoyl)lysine:sulfur sulfurtransferase | 2 S-adenosyl-L-methionine + Protein N6-(octanoyl)lysine + 2 Sulfur donor => 2 L-methionine + Protein N6-(lipoyl)lysine + 2 5'-Deoxyadenosine | mitochondrion | 2.8.1.8 | RHTO_03571 | -
r_4324: octanoyl-[acp]:sulfur sulfurtransferase | octanoyl-ACP + 2 S-adenosyl-L-methionine + 2 Sulfur donor => 2 L-methionine + Lipoyl-[acp] + 2 5'-Deoxyadenosine | mitochondrion | 2.8.1.8 | RHTO_03571 | -
r_4281: lipoyl-[acp]:protein N6-lipoyltransferase | Apoprotein + Lipoyl-[acp] => ACP1 + Protein N6-(lipoyl)lysine | mitochondrion | 2.3.1.181 | RHTO_05417 | -

Genes: RHTO_07201, RHTO_05417, RHTO_03571